SRR9220207.asm1 (Gibbons-Lab/2021_microbiome_course_data): Membrane Lipid Metabolism
Organism: an organism or community that the file does not name
14 reactions and 11 genes.
The model file names no subsystems; reactions are grouped by the subsystem or pathway that their identifiers have in BiGG, VMH, KEGG or MetaCyc, so a group may be only a fragment of its pathway.

reaction | equation | compartment | EC | gene rule | PMID
Acetyl-CoA acyltransferase (hexadecanoyl-CoA), (r) | 3-Oxooctadecanoyl-CoA + CoA <-> Acetyl-CoA + Palmitoyl-CoA (n-C16:0CoA) | cytosol | - | k141_25_29 | -
Acetyl-CoA C-acetyltransferase | 2 Acetyl-CoA <-> Acetoacetyl-CoA + CoA | cytosol | 2.3.1.9 | k141_25_29 | -
Acetyl-CoA C-acyltransferase (butanoyl-CoA) (r) | Acetyl-CoA + Butanoyl-CoA <-> 3-Oxohexanoyl-CoA + CoA | cytosol | 2.3.1.16, 2.3.1.9 | k141_25_29 | -
Acetyl-CoA C-acyltransferase (hexanoyl-CoA) (r) | Acetyl-CoA + Hexanoyl-CoA (n-C6:0CoA) <-> 3-Oxooctanoyl-CoA + CoA | cytosol | 2.3.1.9 | k141_25_29 | -
Acetyl-CoA C-acyltransferase (octanoyl-CoA) (r) | Acetyl-CoA + Octanoyl-CoA (n-C8:0CoA) <-> 3-Oxodecanoyl-CoA + CoA | cytosol | 2.3.1.16, 2.3.1.9 | k141_25_29 | -
Acetyl-CoA C-acyltransferase (decanoyl-CoA) (r) | Acetyl-CoA + Decanoyl-CoA (n-C10:0CoA) <-> 3-Oxododecanoyl-CoA + CoA | cytosol | 2.3.1.9 | k141_25_29 | -
Acetyl-CoA C-acyltransferase (dodecanoyl-CoA) (r) | Acetyl-CoA + Dodecanoyl-CoA (n-C12:0CoA) <-> 3-Oxotetradecanoyl-CoA + CoA | cytosol | 2.3.1.16, 2.3.1.9 | k141_25_29 | -
Acetyl-CoA C-acyltransferase (tetradecanoyl-CoA) (r) | Acetyl-CoA + Tetradecanoyl-CoA (n-C14:0CoA) <-> 3-Oxohexadecanoyl-CoA + CoA | cytosol | 2.3.1.155, 2.3.1.16, 2.3.1.9 | k141_25_29 | -
Acetyl-CoA carboxylase | Acetyl-CoA + ATP + Bicarbonate -> ADP + H+ + Malonyl CoA + Phosphate | cytosol | 6.4.1.2 | k141_161_10 or k141_2_34 or k141_83_39 or (k141_2_34 and k141_83_37) or (k141_2_34 and k141_83_38) or (k141_2_34 and k141_83_39) or (k141_2_34 and k141_83_41) or (k141_83_37 and k141_83_39) or (k141_83_38 and k141_83_39) or (k141_83_39 and k141_83_41) or (k141_83_37 and k141_83_38 and k141_83_39 and k141_83_41) or (k141_161_10 and k141_83_37 and k141_83_38 and k141_83_39 and k141_83_41) | -
Malonyl-CoA-ACP transacylase | Acyl carrier protein + Malonyl CoA <-> CoA + Malonyl-[acyl-carrier protein] | cytosol | 2.3.1.-, 2.3.1.0, 2.3.1.39, 2.3.1.85, 2.3.1.86 | k141_127_33 or k141_25_19 or k141_83_44 or (k141_127_33 and k141_137_34) or (k141_137_34 and k141_83_44) | -
Acetyl-CoA C-acyltransferase (3-oxovaleryl-CoA) | Acetyl-CoA + Propanoyl-CoA <-> 3-Ocopentanoyl-CoA + CoA | cytosol | - | k141_25_29 | -
3-hydroxyacyl-CoA dehydrogenase (3-hydroxyacyl-CoA dehydrogenase (3-oxovaleryl-CoA)) | 3-Ocopentanoyl-CoA + H+ + NADH <-> 3-Hydroxypentoyl-CoA + NAD+ | cytosol | - | - | -
Acyl-CoA dehydrogenase (octanoyl-CoA) | FAD + Octanoyl-CoA (n-C8:0CoA) <-> FADH2 + Trans-Oct-2-enoyl-CoA | cytosol | 1.3.3.6, 1.3.8.7, 1.3.8.8, 1.3.99.-, 1.3.99.3 | - | -
3-cis-2-trans-enoyl-CoA isomerase | Tetradecenoyl-CoA (n-C14:1CoA) <-> Trans-Tetradec-2-enoyl-CoA | cytosol | 5.3.3.8 | - | -

Genes: k141_25_29, k141_161_10, k141_2_34, k141_83_39, k141_83_37, k141_83_38, k141_83_41, k141_127_33, k141_25_19, k141_83_44, k141_137_34